Cardiolipin Biosynthesis CL(20:5(5Z,8Z,11Z,14Z,17Z)/18:4(6Z,9Z,12Z,15Z)/20:2(11Z,14Z)/18:0) (SMP0708043)

Organism: Rattus norvegicus
Category: Metabolite Pathway / Metabolic

Summary:
Cardiolipin (CL) is an important component of the inner mitochondrial membrane where it constitutes about 20% of the total lipid composition. It is essential for the optimal function of numerous enzymes that are involved in mitochondrial energy metabolism (Wikipedia). Cardiolipin biosynthesis occurs mainly in the mitochondria, but there also exists an alternative synthesis route for CDP-diacylglycerol that takes place in the endoplasmic reticulum. This second route may supplement this pathway. All membrane-localized enzymes are coloured dark green in the image. First, dihydroxyacetone phosphate (or glycerone phosphate) from glycolysis is used by the cytosolic enzyme glycerol-3-phosphate dehydrogenase [NAD(+)] to synthesize sn-glycerol 3-phosphate. Second, the mitochondrial outer membrane enzyme glycerol-3-phosphate acyltransferase esterifies an acyl-group to the sn-1 position of sn-glycerol 3-phosphate to form 1-acyl-sn-glycerol 3-phosphate (lysophosphatidic acid or LPA). Third, the enzyme 1-acyl-sn-glycerol-3-phosphate acyltransferase converts LPA into phosphatidic acid (PA or 1,2-diacyl-sn-glycerol 3-phosphate) by esterifying an acyl-group to the sn-2 position of the glycerol backbone. PA is then transferred to the inner mitochondrial membrane to continue cardiolipin synthesis. Fourth, magnesium-dependent phosphatidate cytidylyltransferase catalyzes the conversion of PA into CDP-diacylglycerol. Fifth, CDP-diacylglycerol--glycerol-3-phosphate 3-phosphatidyltransferase synthesizes phosphatidylglycerophosphate (PGP). Sixth, phosphatidylglycerophosphatase and protein-tyrosine phosphatase dephosphorylates PGP to form phosphatidylglycerol (PG). Last, cardiolipin synthase catalyzes the synthesis of cardiolipin by transferring a phosphatidyl group from a second CDP-diacylglycerol to PG. It requires a divalent metal cation cofactor.

References:
PMID 15057822, PMID 22673903, PMID 15489334, PMID 15632090